Cardiolipin Biosynthesis CL(14:0/15:0/15:0/16:0) (SMP0007815, PW008673)

Organism: Saccharomyces cerevisiae
Category: Metabolic

Summary
The biosynthesis of cardiolipin (CL) begins in the endoplasmic reticulum. Glycerone phosphate interacts with an NADPH resulting in the release of NADP and glycerol 3-phosphate. Glycerol 3-phosphate reacts with glycerol-3-phosphate O-acyltransferase resulting in the release of 1-acyl-sn-glycerol 3-phosphate (lysophosphatidic acid or LysoPA). The resulting compound reacts with an acyl-CoA via lysophosphatidate acyltransferase, resulting in the release of a phosphatidic acid (PA or 1,2-diacyl-sn-glycerol 3-phosphate). Phosphatidic acid is transported to the mitochondrial outer membrane. Once in, it gets transported into the mitochondrial inner membrane. The phosphatidic acid reacts with cytidine triphosphate through a phosphatidate cytidyltransferase resulting in the release of a CDP-diacylglycerol (CDP-DG). The resulting compound reacts with a glycerol 3-phosphate through a CDP-diacylglycerol-glycerol-3-phosphate 3-phosphatidyltransferase resulting in the release of cytidine monophosphate and phosphatidylglycerophosphate (PGP). PGP reacts with phosphatidylglycerophosphatase GEP4 resulting in the release of phosphatidylglycerol (PG). PG reacts with a CDP-DG through a cardiolipin synthase resulting in the release of CL and cytidine monophosphate. Cardiolipin remodelling begins with the removal of an acyl chain to form 1-monolysocardiolipin (1-MLCL) via the lipase Cld1p. This is followed by the enzyme Taz1p transferring an acyl chain from a phospholipid (e.g. phosphatidylcholine) to reform cardiolipin.

Proteins
Glycerol-3-phosphate O-acyltransferase 2 (GPT2, P36148); Glycerol-3-phosphate O-acyltransferase 1 (SCT1, P32784); acyl-CoA:lyso-phospholipid acyltransferase (ALE1, Q08548); Probable 1-acyl-sn-glycerol-3-phosphate acyltransferase (SLC1, P33333); Lipase 4 (TGL4, P36165); Lysophosphatidic acid:oleoyl-CoA acyltransferase 1 (LOA1, Q06508); Lipase 5 (TGL5, Q12043); CDP-diacylglycerol--glycerol-3-phosphate 3-phosphatidyltransferase (PGS1, P25578); Phosphatidate cytidylyltransferase, mitochondrial (TAM41, P53230); Phosphatidylglycerophosphatase GEP4, mitochondrial (GEP4, P38812); Protein UPS1, mitochondrial (UPS1, Q05776); Mitochondrial distribution and morphology protein 34 (MDM34, P53083); Phosphatidate cytidylyltransferase (CDS1, P38221); Mitochondrial distribution and morphology protein 35 (MDM35, O60200); Maintenance of mitochondrial morphology protein 1 (MMM1, P41800); Mitochondrial distribution and morphology protein 10 (MDM10, P18409); Mitochondrial distribution and morphology protein 12 (MDM12, Q92328); Cardiolipin synthase (CMP-forming) (CRD1, Q07560); lipase Cldp1 (CENPK1137D_3078, N1P9W4); transacylase Taz1p (CENPK1137D_1833, N1NWI7)

Metabolites
(2E)-Hexadecenoyl-CoA; 1-MLCL(0:0/15:0/15:0/16:0); 1-palmitoylglycerol 3-phosphate; 2-MLCL(15:0/15:0/16:0/0:0); CDP-DG(14:0/15:0); CDP-DG(15:0/16:0); CL(14:0/15:0/15:0/16:0); Coenzyme A; Cytidine monophosphate; Cytidine triphosphate; Glycerol 3-phosphate; Glycerone phosphate; Hydrogen Ion; NADP; NADPH; PA(14:0/15:0); PG(14:0/15:0); PGP(14:0/15:0); Palmityl-CoA; Phosphate; Pyrophosphate; Water

Steps
1. Hydrogen Ion + Glycerone phosphate + NADPH => NADP + Glycerol 3-phosphate
2. (2E)-Hexadecenoyl-CoA + Glycerol 3-phosphate => Coenzyme A + 1-palmitoylglycerol 3-phosphate; catalysed by Glycerol-3-phosphate O-acyltransferase (GPT2, SCT1)
3. Palmityl-CoA + 1-palmitoylglycerol 3-phosphate => Coenzyme A + PA(14:0/15:0); catalysed by oleoyl-CoA: lysophosphatidate acyltransferase (LOA1, ALE1, TGL4, SLC1, TGL5)
4. Transport: PA(14:0/15:0) [Mitochondrial Outer Membrane] => PA(14:0/15:0) [Inner Membrane]; transporter: Ups1/Mdm35p heterodimer (UPS1, MDM35)
5. Transport: PA(14:0/15:0) [Endoplasmic Reticulum] => PA(14:0/15:0) [Mitochondrial Outer Membrane]; transporter: ERMES COMPLEX (MMM1, MDM12, MDM10, MDM34)
6. Cytidine triphosphate + PA(14:0/15:0) + Hydrogen Ion => CDP-DG(14:0/15:0) + Pyrophosphate; catalysed by Phosphatidate cytidylyltransferase (CDS1, TAM41); EC 2.7.7.41
7. CDP-DG(14:0/15:0) + Glycerol 3-phosphate => Cytidine monophosphate + Hydrogen Ion + PGP(14:0/15:0); catalysed by CDP-diacylglycerol--glycerol-3-phosphate 3-phosphatidyltransferase (PGS1); EC 2.7.8.5
8. Water + PGP(14:0/15:0) => PG(14:0/15:0) + Phosphate; catalysed by Phosphatidylglycerophosphatase GEP4, mitochondrial (GEP4); EC 3.1.3.27
9. PG(14:0/15:0) + CDP-DG(15:0/16:0) => Cytidine monophosphate + Hydrogen Ion + CL(14:0/15:0/15:0/16:0); catalysed by Cardiolipin synthase (CMP-forming) (CRD1); EC 2.7.8.41
10. CL(14:0/15:0/15:0/16:0) => CL(14:0/15:0/15:0/16:0) (the change is not specified)
11. CL(14:0/15:0/15:0/16:0) => 1-MLCL(0:0/15:0/15:0/16:0); catalysed by lipase Cldp1 (CENPK1137D_3078)
12. 1-MLCL(0:0/15:0/15:0/16:0) => 2-MLCL(15:0/15:0/16:0/0:0)
13. 2-MLCL(15:0/15:0/16:0/0:0) => 2-MLCL(15:0/15:0/16:0/0:0) (the change is not specified)
14. 2-MLCL(15:0/15:0/16:0/0:0) => CL(14:0/15:0/15:0/16:0); catalysed by transacylase Taz1p (CENPK1137D_1833)